Path2Models BMID000000142083: Geraniol degradation
Organism: Bacillus megaterium WSH-002
1 reaction and 2 genes.
The model assigns no subsystems; reactions are grouped by the KEGG pathway of their KEGG reaction, so a group may be only a fragment of its pathway. Arrows are two-way because the pipeline did not curate directions.

- 4 H(+) + acetate + 7-methyl-3-oxooct-6-enoyl-CoA OK ⇌ 4 H(+) + 3-hydroxy-3-(4-methylpent-3-en-1-yl)glutaryl-CoA(5-) in the intracellular. 3-hydroxy-3-(4-methylpent-3-en-1-yl)glutaryl-CoA acetate-lyase (7-methyl-3-oxooct-6-enoyl-CoA-forming) (EC 4.1.3.26, 4.1.3.4), encoded by BMWSH_0824 or BMWSH_4267.

Genes: BMWSH_0824, BMWSH_4267